Pathway: RNA polymerase - Corynebacterium ulcerans 210932
KEGG pathway cun03020
Organism: Corynebacterium ulcerans 210932 (Prokaryotes > Bacteria > Actinomycetota > Corynebacterium)
Projected from a reference pathway through KEGG orthologs, so not all of it need apply to this organism.
Class: Genetic Information Processing > Transcription

Genes
rpoB (Cul210932_0385): DNA-directed RNA polymerase subunit beta [K03043; EC 2.7.7.6]
rpoC (Cul210932_0386): DNA-directed RNA polymerase subunit beta [K03046; EC 2.7.7.6]
rpoA (Cul210932_0462): DNA-directed RNA polymerase subunit alpha [K03040; EC 2.7.7.6]
rpoZ (Cul210932_1292): DNA-directed RNA polymerase subunit omega (RNAP omega subunit) [K03060; EC 2.7.7.6]
